Pathway: Metabolic pathways - Ferrigenium kumadai (part 1 of 6)
KEGG pathway fku01100
Organism: Ferrigenium kumadai (Prokaryotes > Bacteria > Betaproteobacteria > Ferrigenium)
Projected from a reference pathway through KEGG orthologs, so not all of it need apply to this organism.
Class: Pathway map

Fatty acid biosynthesis, elongation (module M00083, complete in this genome):
1. Acetyl-[acyl-carrier protein] + Malonyl-[acyl-carrier protein] <=> Acetoacetyl-[acp]. Acetyl-[acyl-carrier protein] + Malonyl-[acyl-carrier protein] <=> Acetoacetyl-[acp] + CO2 + Acyl-carrier protein (R04355, EC 2.3.1.179). Catalysed by 3-oxoacyl-[acyl-carrier-protein] synthase II: FGKAn22_02680, fabF (FGKAn22_12830).
2. Acetoacetyl-[acp] <=> (3R)-3-Hydroxybutanoyl-[acyl-carrier protein]. (3R)-3-Hydroxybutanoyl-[acyl-carrier protein] + NADP+ <=> Acetoacetyl-[acp] + NADPH + H+ (R04533, EC 1.1.1.100). Catalysed by 3-oxoacyl-[acyl-carrier protein] reductase: fabG (FGKAn22_12920).
3. (3R)-3-Hydroxybutanoyl-[acyl-carrier protein] <=> But-2-enoyl-[acyl-carrier protein]. (3R)-3-Hydroxybutanoyl-[acyl-carrier protein] <=> But-2-enoyl-[acyl-carrier protein] + H2O (R04428, EC 4.2.1.59). Catalysed by 3-hydroxyacyl-[acyl-carrier-protein] dehydratase: fabZ (FGKAn22_12010).
4. But-2-enoyl-[acyl-carrier protein] <=> Butyryl-[acp]. Butyryl-[acp] + NAD+ <=> But-2-enoyl-[acyl-carrier protein] + NADH + H+ (R04429, EC 1.3.1.9). Catalysed by enoyl-[acyl-carrier protein] reductase I: fabI (FGKAn22_13450). Alternatively: Butyryl-[acp] + NADP+ <=> But-2-enoyl-[acyl-carrier protein] + NADPH + H+ (R04430, EC 1.3.1.10). Catalysed by enoyl-[acyl-carrier protein] reductase I: fabI.
5. Butyryl-[acp] + Malonyl-[acyl-carrier protein] <=> 3-Oxohexanoyl-[acp]. Butyryl-[acp] + Malonyl-[acyl-carrier protein] <=> 3-Oxohexanoyl-[acp] + CO2 + Acyl-carrier protein (R04952, EC 2.3.1.179). Catalysed by 3-oxoacyl-[acyl-carrier-protein] synthase II: FGKAn22_02680, fabF.
6. 3-Oxohexanoyl-[acp] <=> (3R)-3-Hydroxyhexanoyl-[acyl-carrier protein]. (3R)-3-Hydroxyhexanoyl-[acyl-carrier protein] + NADP+ <=> 3-Oxohexanoyl-[acp] + NADPH + H+ (R04953, EC 1.1.1.100). Catalysed by 3-oxoacyl-[acyl-carrier protein] reductase: fabG.
7. (3R)-3-Hydroxyhexanoyl-[acyl-carrier protein] <=> trans-Hex-2-enoyl-[acp]. (3R)-3-Hydroxyhexanoyl-[acyl-carrier protein] <=> trans-Hex-2-enoyl-[acp] + H2O (R04954, EC 4.2.1.59). Catalysed by 3-hydroxyacyl-[acyl-carrier-protein] dehydratase: fabZ.
8. trans-Hex-2-enoyl-[acp] <=> Hexanoyl-[acp]. Hexanoyl-[acp] + NAD+ <=> trans-Hex-2-enoyl-[acp] + NADH + H+ (R04955, EC 1.3.1.9). Catalysed by enoyl-[acyl-carrier protein] reductase I: fabI. Alternatively: Hexanoyl-[acp] + NADP+ <=> trans-Hex-2-enoyl-[acp] + NADPH + H+ (R04956, EC 1.3.1.10). Catalysed by enoyl-[acyl-carrier protein] reductase I: fabI.
9. Hexanoyl-[acp] + Malonyl-[acyl-carrier protein] <=> 3-Oxooctanoyl-[acp]. Hexanoyl-[acp] + Malonyl-[acyl-carrier protein] <=> 3-Oxooctanoyl-[acp] + CO2 + Acyl-carrier protein (R04957, EC 2.3.1.179). Catalysed by 3-oxoacyl-[acyl-carrier-protein] synthase II: FGKAn22_02680, fabF.
10. 3-Oxooctanoyl-[acp] <=> (3R)-3-Hydroxyoctanoyl-[acyl-carrier protein]. (3R)-3-Hydroxyoctanoyl-[acyl-carrier protein] + NADP+ <=> 3-Oxooctanoyl-[acp] + NADPH + H+ (R04536, EC 1.1.1.100). Catalysed by 3-oxoacyl-[acyl-carrier protein] reductase: fabG.
11. (3R)-3-Hydroxyoctanoyl-[acyl-carrier protein] <=> trans-Oct-2-enoyl-[acp]. (3R)-3-Hydroxyoctanoyl-[acyl-carrier protein] <=> trans-Oct-2-enoyl-[acp] + H2O (R04537, EC 4.2.1.59). Catalysed by 3-hydroxyacyl-[acyl-carrier-protein] dehydratase: fabZ.
12. trans-Oct-2-enoyl-[acp] <=> Octanoyl-[acp]. Octanoyl-[acp] + NAD+ <=> trans-Oct-2-enoyl-[acp] + NADH + H+ (R04958, EC 1.3.1.9). Catalysed by enoyl-[acyl-carrier protein] reductase I: fabI. Alternatively: Octanoyl-[acp] + NADP+ <=> trans-Oct-2-enoyl-[acp] + NADPH + H+ (R04959, EC 1.3.1.10). Catalysed by enoyl-[acyl-carrier protein] reductase I: fabI.
13. Octanoyl-[acp] + Malonyl-[acyl-carrier protein] <=> 3-Oxodecanoyl-[acp]. Octanoyl-[acp] + Malonyl-[acyl-carrier protein] <=> 3-Oxodecanoyl-[acp] + CO2 + Acyl-carrier protein (R04960, EC 2.3.1.179). Catalysed by 3-oxoacyl-[acyl-carrier-protein] synthase II: FGKAn22_02680, fabF.
14. 3-Oxodecanoyl-[acp] <=> (3R)-3-Hydroxydecanoyl-[acyl-carrier protein]. (3R)-3-Hydroxydecanoyl-[acyl-carrier protein] + NADP+ <=> 3-Oxodecanoyl-[acp] + NADPH (R04534, EC 1.1.1.100). Catalysed by 3-oxoacyl-[acyl-carrier protein] reductase: fabG.
15. (3R)-3-Hydroxydecanoyl-[acyl-carrier protein] <=> trans-Dec-2-enoyl-[acp]. (3R)-3-Hydroxydecanoyl-[acyl-carrier protein] <=> trans-Dec-2-enoyl-[acp] + H2O (R04535, EC 4.2.1.59). Catalysed by 3-hydroxyacyl-[acyl-carrier-protein] dehydratase: fabZ.
16. trans-Dec-2-enoyl-[acp] <=> Decanoyl-[acp]. Decanoyl-[acp] + NAD+ <=> trans-Dec-2-enoyl-[acp] + NADH + H+ (R04961, EC 1.3.1.9). Catalysed by enoyl-[acyl-carrier protein] reductase I: fabI. Alternatively: Decanoyl-[acp] + NADP+ <=> trans-Dec-2-enoyl-[acp] + NADPH + H+ (R04962, EC 1.3.1.10). Catalysed by enoyl-[acyl-carrier protein] reductase I: fabI.
17. Decanoyl-[acp] + Malonyl-[acyl-carrier protein] <=> 3-Oxododecanoyl-[acp]. Decanoyl-[acp] + Malonyl-[acyl-carrier protein] <=> 3-Oxododecanoyl-[acp] + CO2 + Acyl-carrier protein (R04963, EC 2.3.1.179). Catalysed by 3-oxoacyl-[acyl-carrier-protein] synthase II: FGKAn22_02680, fabF.
18. 3-Oxododecanoyl-[acp] <=> (3R)-3-Hydroxydodecanoyl-[acyl-carrier protein]. (3R)-3-Hydroxydodecanoyl-[acyl-carrier protein] + NADP+ <=> 3-Oxododecanoyl-[acp] + NADPH + H+ (R04964, EC 1.1.1.100). Catalysed by 3-oxoacyl-[acyl-carrier protein] reductase: fabG.
19. (3R)-3-Hydroxydodecanoyl-[acyl-carrier protein] <=> trans-Dodec-2-enoyl-[acp]. (3R)-3-Hydroxydodecanoyl-[acyl-carrier protein] <=> trans-Dodec-2-enoyl-[acp] + H2O (R04965, EC 4.2.1.59). Catalysed by 3-hydroxyacyl-[acyl-carrier-protein] dehydratase: fabZ.
20. trans-Dodec-2-enoyl-[acp] <=> Dodecanoyl-[acyl-carrier protein]. Dodecanoyl-[acyl-carrier protein] + NAD+ <=> trans-Dodec-2-enoyl-[acp] + NADH + H+ (R04724, EC 1.3.1.9). Catalysed by enoyl-[acyl-carrier protein] reductase I: fabI. Alternatively: Dodecanoyl-[acyl-carrier protein] + NADP+ <=> trans-Dodec-2-enoyl-[acp] + NADPH + H+ (R04725, EC 1.3.1.10). Catalysed by enoyl-[acyl-carrier protein] reductase I: fabI.
21. Dodecanoyl-[acyl-carrier protein] + Malonyl-[acyl-carrier protein] <=> 3-Oxotetradecanoyl-[acp]. Dodecanoyl-[acyl-carrier protein] + Malonyl-[acyl-carrier protein] <=> 3-Oxotetradecanoyl-[acp] + CO2 + Acyl-carrier protein (R04726, EC 2.3.1.179). Catalysed by 3-oxoacyl-[acyl-carrier-protein] synthase II: FGKAn22_02680, fabF.
22. 3-Oxotetradecanoyl-[acp] <=> (3R)-3-Hydroxytetradecanoyl-[acyl-carrier protein]. (3R)-3-Hydroxytetradecanoyl-[acyl-carrier protein] + NADP+ <=> 3-Oxotetradecanoyl-[acp] + NADPH + H+ (R04566, EC 1.1.1.100). Catalysed by 3-oxoacyl-[acyl-carrier protein] reductase: fabG.
23. (3R)-3-Hydroxytetradecanoyl-[acyl-carrier protein] <=> trans-Tetradec-2-enoyl-[acp]. (3R)-3-Hydroxytetradecanoyl-[acyl-carrier protein] <=> trans-Tetradec-2-enoyl-[acp] + H2O (R04568, EC 4.2.1.59). Catalysed by 3-hydroxyacyl-[acyl-carrier-protein] dehydratase: fabZ.
24. trans-Tetradec-2-enoyl-[acp] <=> Tetradecanoyl-[acp]. Tetradecanoyl-[acp] + NAD+ <=> trans-Tetradec-2-enoyl-[acp] + NADH + H+ (R04966, EC 1.3.1.9). Catalysed by enoyl-[acyl-carrier protein] reductase I: fabI. Alternatively: Tetradecanoyl-[acp] + NADP+ <=> trans-Tetradec-2-enoyl-[acp] + NADPH + H+ (R04967, EC 1.3.1.10). Catalysed by enoyl-[acyl-carrier protein] reductase I: fabI.
25. Tetradecanoyl-[acp] + Malonyl-[acyl-carrier protein] <=> 3-Oxohexadecanoyl-[acp]. Tetradecanoyl-[acp] + Malonyl-[acyl-carrier protein] <=> 3-Oxohexadecanoyl-[acp] + CO2 + Acyl-carrier protein (R04968, EC 2.3.1.179). Catalysed by 3-oxoacyl-[acyl-carrier-protein] synthase II: FGKAn22_02680, fabF.
26. 3-Oxohexadecanoyl-[acp] <=> (3R)-3-Hydroxypalmitoyl-[acyl-carrier protein]. (3R)-3-Hydroxypalmitoyl-[acyl-carrier protein] + NADP+ <=> 3-Oxohexadecanoyl-[acp] + NADPH + H+ (R04543, EC 1.1.1.100). Catalysed by 3-oxoacyl-[acyl-carrier protein] reductase: fabG.
27. (3R)-3-Hydroxypalmitoyl-[acyl-carrier protein] <=> trans-Hexadec-2-enoyl-[acp]. (3R)-3-Hydroxypalmitoyl-[acyl-carrier protein] <=> trans-Hexadec-2-enoyl-[acp] + H2O (R04544, EC 4.2.1.59). Catalysed by 3-hydroxyacyl-[acyl-carrier-protein] dehydratase: fabZ.
28. trans-Hexadec-2-enoyl-[acp] <=> Hexadecanoyl-[acp]. Hexadecanoyl-[acp] + NAD+ <=> trans-Hexadec-2-enoyl-[acp] + NADH + H+ (R04969, EC 1.3.1.9). Catalysed by enoyl-[acyl-carrier protein] reductase I: fabI. Alternatively: Hexadecanoyl-[acp] + NADP+ <=> trans-Hexadec-2-enoyl-[acp] + NADPH + H+ (R04970, EC 1.3.1.10). Catalysed by enoyl-[acyl-carrier protein] reductase I: fabI.

Citrate cycle (TCA cycle, Krebs cycle) (module M00009, complete in this genome):
1. Acetyl-CoA + Oxaloacetate <=> Citrate. Citrate + CoA <=> Acetyl-CoA + H2O + Oxaloacetate (R00351, EC 2.3.3.1). Catalysed by citrate synthase: gltA (FGKAn22_13560), FGKAn22_23030.
2. Citrate <=> Isocitrate. Citrate <=> cis-Aconitate + H2O (R01325, EC 4.2.1.3). Catalysed by aconitate hydratase: rpfA (FGKAn22_10070). Then: Isocitrate <=> cis-Aconitate + H2O (R01900, EC 4.2.1.3). Catalysed by aconitate hydratase: rpfA. Alternatively: Citrate <=> Isocitrate (R01324, EC 4.2.1.3). Catalysed by aconitate hydratase: rpfA.
3. Isocitrate <=> 2-Oxoglutarate. Isocitrate + NADP+ <=> Oxalosuccinate + NADPH + H+ (R01899, EC 1.1.1.42). Catalysed by isocitrate dehydrogenase: icd (FGKAn22_05400). Then: Oxalosuccinate <=> 2-Oxoglutarate + CO2 (R00268, EC 1.1.1.42). Catalysed by isocitrate dehydrogenase: icd. Alternatively: Isocitrate + NADP+ <=> 2-Oxoglutarate + CO2 + NADPH + H+ (R00267, EC 1.1.1.42). Catalysed by isocitrate dehydrogenase: icd.
4. 2-Oxoglutarate + Enzyme N6-(lipoyl)lysine => [Dihydrolipoyllysine-residue succinyltransferase] S-succinyldihydrolipoyllysine. 2-Oxoglutarate + Thiamin diphosphate <=> 3-Carboxy-1-hydroxypropyl-ThPP + CO2 (R00621, EC 1.2.4.2). Catalysed by 2-oxoglutarate dehydrogenase E1 component: sucA (FGKAn22_13550). Then: 3-Carboxy-1-hydroxypropyl-ThPP + Enzyme N6-(lipoyl)lysine <=> [Dihydrolipoyllysine-residue succinyltransferase] S-succinyldihydrolipoyllysine + Thiamin diphosphate (R03316, EC 1.2.4.2). Catalysed by 2-oxoglutarate dehydrogenase E1 component: sucA. Alternatively: 2-Oxoglutarate + Enzyme N6-(lipoyl)lysine <=> [Dihydrolipoyllysine-residue succinyltransferase] S-succinyldihydrolipoyllysine + CO2 (R01700, EC 1.2.4.2). Catalysed by 2-oxoglutarate dehydrogenase E1 component: sucA.
5. [Dihydrolipoyllysine-residue succinyltransferase] S-succinyldihydrolipoyllysine => Succinyl-CoA + Enzyme N6-(dihydrolipoyl)lysine. Succinyl-CoA + Enzyme N6-(dihydrolipoyl)lysine <=> CoA + [Dihydrolipoyllysine-residue succinyltransferase] S-succinyldihydrolipoyllysine (R02570, EC 2.3.1.61). Catalysed by 2-oxoglutarate dehydrogenase E2 component (dihydrolipoamide succinyltransferase): odhB (FGKAn22_13530).
6. Enzyme N6-(dihydrolipoyl)lysine <=> Enzyme N6-(lipoyl)lysine. Enzyme N6-(dihydrolipoyl)lysine + NAD+ <=> Enzyme N6-(lipoyl)lysine + NADH + H+ (R07618, EC 1.8.1.4). Catalysed by dihydrolipoyl dehydrogenase: lpdA (FGKAn22_20130).
  Alternative to steps 4-5: 2-Oxoglutarate <=> Succinyl-CoA. 2 Reduced ferredoxin + Succinyl-CoA + CO2 + 2 H+ <=> 2 Oxidized ferredoxin + 2-Oxoglutarate + CoA (R01197, EC 1.2.7.11, 1.2.7.3). Catalysed by 2-oxoglutarate/2-oxoacid ferredoxin oxidoreductase subunit alpha: FGKAn22_13650; 2-oxoglutarate/2-oxoacid ferredoxin oxidoreductase subunit beta: FGKAn22_13660.
7. Succinyl-CoA <=> Succinate. ATP + Succinate + CoA <=> ADP + Orthophosphate + Succinyl-CoA (R00405, EC 6.2.1.5). Catalysed by succinyl-CoA synthetase alpha subunit: sucD (FGKAn22_17410); succinyl-CoA synthetase beta subunit: sucC (FGKAn22_17420).
8. Succinate <=> Fumarate. Quinone + Succinate <=> Hydroquinone + Fumarate (R02164, EC 1.3.5.1). Catalysed by succinate dehydrogenase flavoprotein subunit: sdhA (FGKAn22_13590); succinate dehydrogenase iron-sulfur subunit: sdhB (FGKAn22_13580); succinate dehydrogenase cytochrome b subunit: sdhC (FGKAn22_13610); succinate dehydrogenase membrane anchor subunit: sdhD (FGKAn22_13600).
9. Fumarate <=> (S)-Malate. (S)-Malate <=> Fumarate + H2O (R01082, EC 4.2.1.2). Catalysed by fumarate hydratase, class II: fumC (FGKAn22_10060).
10. (S)-Malate <=> Oxaloacetate. (S)-Malate + NAD+ <=> Oxaloacetate + NADH + H+ (R00342, EC 1.1.1.37). Catalysed by malate dehydrogenase: mdh (FGKAn22_13640).

Tetrahydrofolate biosynthesis, GTP => THF (module M00126, complete in this genome):
1. GTP <=> Formamidopyrimidine nucleoside triphosphate. GTP + H2O <=> Formamidopyrimidine nucleoside triphosphate (R00428, EC 3.5.4.16). Catalysed by GTP cyclohydrolase IB: folE2 (FGKAn22_07290).
2. Formamidopyrimidine nucleoside triphosphate <=> 2,5-Diaminopyrimidine nucleoside triphosphate. Formamidopyrimidine nucleoside triphosphate + H2O <=> 2,5-Diaminopyrimidine nucleoside triphosphate + Formate (R05046, EC 3.5.4.16). Catalysed by GTP cyclohydrolase IB: folE2.
3. 2,5-Diaminopyrimidine nucleoside triphosphate <=> 2,5-Diamino-6-(5'-triphosphoryl-3',4'-trihydroxy-2'-oxopentyl)-amino-4-oxopyrimidine (R05048, EC 3.5.4.16). Catalysed by GTP cyclohydrolase IB: folE2.
4. 2,5-Diamino-6-(5'-triphosphoryl-3',4'-trihydroxy-2'-oxopentyl)-amino-4-oxopyrimidine <=> 7,8-Dihydroneopterin 3'-triphosphate. 7,8-Dihydroneopterin 3'-triphosphate + H2O <=> 2,5-Diamino-6-(5'-triphosphoryl-3',4'-trihydroxy-2'-oxopentyl)-amino-4-oxopyrimidine (R04639, EC 3.5.4.16). Catalysed by GTP cyclohydrolase IB: folE2.
5. 7,8-Dihydroneopterin 3'-triphosphate <=> Dihydroneopterin phosphate. 7,8-Dihydroneopterin 3'-triphosphate + H2O <=> Dihydroneopterin phosphate + Diphosphate (R04638, EC 3.6.1.67). Catalysed by dihydroneopterin triphosphate diphosphatase: ntpA (FGKAn22_05480).
6. Dihydroneopterin phosphate <=> 7,8-Dihydroneopterin. Reaction R04621. No gene is listed for this step.
7. 7,8-Dihydroneopterin <=> 6-(Hydroxymethyl)-7,8-dihydropterin. 7,8-Dihydroneopterin <=> Glycolaldehyde + 6-(Hydroxymethyl)-7,8-dihydropterin (R03504, EC 4.1.2.25). Catalysed by 7,8-dihydroneopterin aldolase/epimerase/oxygenase: folB (FGKAn22_03160).
8. 6-(Hydroxymethyl)-7,8-dihydropterin <=> 6-Hydroxymethyl-7,8-dihydropterin diphosphate. ATP + 6-(Hydroxymethyl)-7,8-dihydropterin <=> AMP + 6-Hydroxymethyl-7,8-dihydropterin diphosphate (R03503, EC 2.7.6.3). Catalysed by 2-amino-4-hydroxy-6-hydroxymethyldihydropteridine diphosphokinase: folK (FGKAn22_07330), FGKAn22_16580.
9. From the product of step 7: 6-(Hydroxymethyl)-7,8-dihydropterin <=> Dihydropteroate. 6-(Hydroxymethyl)-7,8-dihydropterin + 4-Aminobenzoate <=> Dihydropteroate + H2O (R03066, EC 2.5.1.15). Catalysed by dihydropteroate synthase: folP (FGKAn22_05330).
10. From the product of step 8: 6-Hydroxymethyl-7,8-dihydropterin diphosphate <=> Dihydropteroate. 6-Hydroxymethyl-7,8-dihydropterin diphosphate + 4-Aminobenzoate <=> Diphosphate + Dihydropteroate (R03067, EC 2.5.1.15). Catalysed by dihydropteroate synthase: folP.
11. Dihydropteroate <=> Dihydrofolate. ATP + Dihydropteroate + L-Glutamate <=> ADP + Orthophosphate + Dihydrofolate (R02237, EC 6.3.2.12, 6.3.2.17). Catalysed by dihydrofolate synthase / folylpolyglutamate synthase: folC (FGKAn22_08480).
12. Dihydrofolate <=> Tetrahydrofolate. Tetrahydrofolate + NAD+ <=> Dihydrofolate + NADH + H+ (R00936, EC 1.5.1.3). Catalysed by dihydrofolate reductase: dfrA (FGKAn22_20240). Alternatively: Tetrahydrofolate + NADP+ <=> Dihydrofolate + NADPH + H+ (R00939, EC 1.5.1.3). Catalysed by dihydrofolate reductase: dfrA.

Valine/isoleucine biosynthesis, pyruvate => valine / 2-oxobutanoate => isoleucine (module M00019, complete in this genome):
1. Pyruvate <=> (S)-2-Acetolactate. (S)-2-Acetolactate + CO2 <=> 2 Pyruvate (R00226, EC 2.2.1.6). Catalysed by acetolactate synthase I/II/III large subunit: ilvI (FGKAn22_17030), FGKAn22_23040; acetolactate synthase I/III small subunit: ilvH (FGKAn22_17020).
2. (S)-2-Acetolactate <=> 3-Hydroxy-3-methyl-2-oxobutanoic acid (R05071, EC 1.1.1.86). Catalysed by ketol-acid reductoisomerase: ilvC (FGKAn22_17010).
3. 3-Hydroxy-3-methyl-2-oxobutanoic acid => (R)-2,3-Dihydroxy-3-methylbutanoate. (R)-2,3-Dihydroxy-3-methylbutanoate + NADP+ <=> 3-Hydroxy-3-methyl-2-oxobutanoic acid + NADPH + H+ (R04440, EC 1.1.1.86). Catalysed by ketol-acid reductoisomerase: ilvC.
  Alternative to steps 2-3: (S)-2-Acetolactate => (R)-2,3-Dihydroxy-3-methylbutanoate. (R)-2,3-Dihydroxy-3-methylbutanoate + NADP+ <=> (S)-2-Acetolactate + NADPH + H+ (R04439, EC 1.1.1.86). Catalysed by ketol-acid reductoisomerase: ilvC.
4. (R)-2,3-Dihydroxy-3-methylbutanoate <=> 3-Methyl-2-oxobutanoic acid. (R)-2,3-Dihydroxy-3-methylbutanoate <=> 3-Methyl-2-oxobutanoic acid + H2O (R04441, EC 4.2.1.9). Catalysed by dihydroxy-acid dehydratase: ilvD-2 (FGKAn22_21450).
5. 3-Methyl-2-oxobutanoic acid <=> L-Valine. L-Valine + 2-Oxoglutarate <=> 3-Methyl-2-oxobutanoic acid + L-Glutamate (R01214, EC 2.6.1.42). Catalysed by branched-chain amino acid aminotransferase: ilvE (FGKAn22_08610).
6. New starting compound: 2-Oxobutanoate <=> (S)-2-Aceto-2-hydroxybutanoate. Pyruvate + 2-Oxobutanoate <=> (S)-2-Aceto-2-hydroxybutanoate + CO2 (R08648, EC 2.2.1.6). Catalysed by acetolactate synthase I/II/III large subunit: ilvI, FGKAn22_23040; acetolactate synthase I/III small subunit: ilvH.
7. (S)-2-Aceto-2-hydroxybutanoate <=> (R)-3-Hydroxy-3-methyl-2-oxopentanoate (R05069, EC 1.1.1.86). Catalysed by ketol-acid reductoisomerase: ilvC.
8. (R)-3-Hydroxy-3-methyl-2-oxopentanoate => (R)-2,3-Dihydroxy-3-methylpentanoate. (R)-2,3-Dihydroxy-3-methylpentanoate + NADP+ <=> (R)-3-Hydroxy-3-methyl-2-oxopentanoate + NADPH + H+ (R05068, EC 1.1.1.86). Catalysed by ketol-acid reductoisomerase: ilvC.
9. (R)-2,3-Dihydroxy-3-methylpentanoate <=> (S)-3-Methyl-2-oxopentanoic acid. (R)-2,3-Dihydroxy-3-methylpentanoate <=> (S)-3-Methyl-2-oxopentanoic acid + H2O (R05070, EC 4.2.1.9). Catalysed by dihydroxy-acid dehydratase: ilvD-2.
10. (S)-3-Methyl-2-oxopentanoic acid <=> L-Isoleucine. L-Isoleucine + 2-Oxoglutarate <=> (S)-3-Methyl-2-oxopentanoic acid + L-Glutamate (R02199, EC 2.6.1.42). Catalysed by branched-chain amino acid aminotransferase: ilvE.

Heme biosynthesis, plants and bacteria, glutamate => heme (module M00121, complete in this genome):
1. L-Glutamate <=> L-Glutamyl-tRNA(Glu). tRNA(Glu) + L-Glutamate + ATP <=> L-Glutamyl-tRNA(Glu) + Diphosphate + AMP (R05578, EC 6.1.1.17). Catalysed by glutamyl-tRNA synthetase: gltX (FGKAn22_14170).
2. L-Glutamyl-tRNA(Glu) <=> (S)-4-Amino-5-oxopentanoate. L-Glutamyl-tRNA(Glu) + NADPH + H+ <=> (S)-4-Amino-5-oxopentanoate + tRNA(Glu) + NADP+ (R04109, EC 1.2.1.70). Catalysed by glutamyl-tRNA reductase: hemA (FGKAn22_02750).
3. (S)-4-Amino-5-oxopentanoate <=> 5-Aminolevulinate. 5-Aminolevulinate <=> (S)-4-Amino-5-oxopentanoate (R02272, EC 5.4.3.8). Catalysed by glutamate-1-semialdehyde 2,1-aminomutase: hemL (FGKAn22_01100), FGKAn22_23500.
4. 5-Aminolevulinate <=> Porphobilinogen. 2 5-Aminolevulinate <=> Porphobilinogen + 2 H2O (R00036, EC 4.2.1.24). Catalysed by porphobilinogen synthase: hemB (FGKAn22_01120).
5. Porphobilinogen <=> Hydroxymethylbilane. 4 Porphobilinogen + H2O <=> Hydroxymethylbilane + 4 Ammonia (R00084, EC 2.5.1.61). Catalysed by hydroxymethylbilane synthase: hemC (FGKAn22_02910).
6. Hydroxymethylbilane <=> Uroporphyrinogen III. Hydroxymethylbilane <=> Uroporphyrinogen III + H2O (R03165, EC 4.2.1.75). Catalysed by uroporphyrinogen-III synthase: FGKAn22_02920.
7. Uroporphyrinogen III <=> Coproporphyrinogen III. Uroporphyrinogen III <=> Coproporphyrinogen III + 4 CO2 (R03197, EC 4.1.1.37). Catalysed by uroporphyrinogen decarboxylase: hemE (FGKAn22_01250).
8. Coproporphyrinogen III <=> Protoporphyrinogen IX. Coproporphyrinogen III + Oxygen <=> Protoporphyrinogen IX + 2 CO2 + 2 H2O (R03220, EC 1.3.3.3). Catalysed by coproporphyrinogen III oxidase: hemF (FGKAn22_22450). Alternatively: Coproporphyrinogen III + 2 S-Adenosyl-L-methionine <=> Protoporphyrinogen IX + 2 CO2 + 2 L-Methionine + 2 5'-Deoxyadenosine (R06895, EC 1.3.98.3). Catalysed by oxygen-independent coproporphyrinogen III oxidase: FGKAn22_04030.
9. Protoporphyrinogen IX <=> Protoporphyrin. Protoporphyrinogen IX + 3 Acceptor <=> Protoporphyrin + 3 Reduced acceptor (R12605, EC 1.3.99.-). Catalysed by protoporphyrinogen IX oxidase: FGKAn22_22130.
10. Protoporphyrin <=> Heme. Protoporphyrin + Fe2+ <=> Heme + 2 H+ (R00310, EC 4.98.1.1). Catalysed by protoporphyrin/coproporphyrin ferrochelatase: hemH (FGKAn22_05130).

Glycolysis (Embden-Meyerhof pathway), glucose => pyruvate (module M00001, complete in this genome):
1. alpha-D-Glucose <=> alpha-D-Glucose 6-phosphate. ATP + alpha-D-Glucose <=> ADP + alpha-D-Glucose 6-phosphate (R01786, EC 2.7.1.2). Catalysed by glucokinase: glk (FGKAn22_12700).
2. alpha-D-Glucose 6-phosphate <=> D-Fructose 6-phosphate (R13199, EC 5.3.1.9). Catalysed by glucose-6-phosphate isomerase: pgi (FGKAn22_12620).
3. D-Fructose 6-phosphate <=> D-Fructose 1,6-bisphosphate. ATP + D-Fructose 6-phosphate <=> ADP + D-Fructose 1,6-bisphosphate (R00756, EC 2.7.1.11). Catalysed by ATP-dependent phosphofructokinase / diphosphate-dependent phosphofructokinase: pfp (FGKAn22_09390).
4. D-Fructose 1,6-bisphosphate <=> Glycerone phosphate + D-Glyceraldehyde 3-phosphate (R01068, EC 4.1.2.13). Catalysed by fructose-bisphosphate aldolase, class II: FGKAn22_00200; fructose-bisphosphate aldolase, class I: FGKAn22_14920.
5. Glycerone phosphate <=> D-Glyceraldehyde 3-phosphate. D-Glyceraldehyde 3-phosphate <=> Glycerone phosphate (R01015, EC 5.3.1.1). Catalysed by triosephosphate isomerase (TIM): tpiA (FGKAn22_07380).
6. D-Glyceraldehyde 3-phosphate <=> 3-Phospho-D-glyceroyl phosphate. D-Glyceraldehyde 3-phosphate + Orthophosphate + NAD+ <=> 3-Phospho-D-glyceroyl phosphate + NADH + H+ (R01061, EC 1.2.1.12). Catalysed by glyceraldehyde 3-phosphate dehydrogenase (phosphorylating): gapA (FGKAn22_00170).
7. 3-Phospho-D-glyceroyl phosphate <=> 3-Phospho-D-glycerate. ATP + 3-Phospho-D-glycerate <=> ADP + 3-Phospho-D-glyceroyl phosphate (R01512, EC 2.7.2.3). Catalysed by phosphoglycerate kinase: pgk (FGKAn22_00180).
8. 3-Phospho-D-glycerate <=> 2-Phospho-D-glycerate. 2-Phospho-D-glycerate <=> 3-Phospho-D-glycerate (R01518, EC 5.4.2.12). Catalysed by 2,3-bisphosphoglycerate-independent phosphoglycerate mutase: gpmI (FGKAn22_03220).
9. 2-Phospho-D-glycerate <=> Phosphoenolpyruvate. 2-Phospho-D-glycerate <=> Phosphoenolpyruvate + H2O (R00658, EC 4.2.1.11). Catalysed by enolase 1/2/3: eno (FGKAn22_09280).
10. Phosphoenolpyruvate <=> Pyruvate. ATP + Pyruvate <=> ADP + Phosphoenolpyruvate (R00200, EC 2.7.1.40). Catalysed by pyruvate kinase: pyk (FGKAn22_00190).

Lysine biosynthesis, succinyl-DAP pathway, aspartate => lysine (module M00016, complete in this genome):
1. L-Aspartate <=> 4-Phospho-L-aspartate. ATP + L-Aspartate <=> ADP + 4-Phospho-L-aspartate (R00480, EC 2.7.2.4). Catalysed by aspartate kinase: FGKAn22_10370.
2. 4-Phospho-L-aspartate <=> L-Aspartate 4-semialdehyde. L-Aspartate 4-semialdehyde + Orthophosphate + NADP+ <=> 4-Phospho-L-aspartate + NADPH + H+ (R02291, EC 1.2.1.11). Catalysed by aspartate-semialdehyde dehydrogenase: asd (FGKAn22_08380).
3. L-Aspartate 4-semialdehyde <=> (2S,4S)-4-Hydroxy-2,3,4,5-tetrahydrodipicolinate. L-Aspartate 4-semialdehyde + Pyruvate <=> (2S,4S)-4-Hydroxy-2,3,4,5-tetrahydrodipicolinate + H2O (R10147, EC 4.3.3.7). Catalysed by 4-hydroxy-tetrahydrodipicolinate synthase: dapA (FGKAn22_06580).
4. (2S,4S)-4-Hydroxy-2,3,4,5-tetrahydrodipicolinate <=> 2,3,4,5-Tetrahydrodipicolinate. 2,3,4,5-Tetrahydrodipicolinate + NAD+ + H2O <=> (2S,4S)-4-Hydroxy-2,3,4,5-tetrahydrodipicolinate + NADH + H+ (R04198, EC 1.17.1.8). Catalysed by 4-hydroxy-tetrahydrodipicolinate reductase: dapB (FGKAn22_05230). Alternatively: 2,3,4,5-Tetrahydrodipicolinate + NADP+ + H2O <=> (2S,4S)-4-Hydroxy-2,3,4,5-tetrahydrodipicolinate + NADPH + H+ (R04199, EC 1.17.1.8). Catalysed by 4-hydroxy-tetrahydrodipicolinate reductase: dapB.
5. 2,3,4,5-Tetrahydrodipicolinate <=> N-Succinyl-2-L-amino-6-oxoheptanedioate. Succinyl-CoA + 2,3,4,5-Tetrahydrodipicolinate + H2O <=> CoA + N-Succinyl-2-L-amino-6-oxoheptanedioate (R04365, EC 2.3.1.117). Catalysed by 2,3,4,5-tetrahydropyridine-2,6-dicarboxylate N-succinyltransferase: dapD (FGKAn22_14990).
6. N-Succinyl-2-L-amino-6-oxoheptanedioate <=> N-Succinyl-LL-2,6-diaminoheptanedioate. N-Succinyl-LL-2,6-diaminoheptanedioate + 2-Oxoglutarate <=> N-Succinyl-2-L-amino-6-oxoheptanedioate + L-Glutamate (R04475, EC 2.6.1.17). Catalysed by acetylornithine/N-succinyldiaminopimelate aminotransferase: argD (FGKAn22_18010); N-succinyldiaminopimelate aminotransferase: FGKAn22_14980.
7. N-Succinyl-LL-2,6-diaminoheptanedioate <=> LL-2,6-Diaminoheptanedioate. N-Succinyl-LL-2,6-diaminoheptanedioate + H2O <=> Succinate + LL-2,6-Diaminoheptanedioate (R02734, EC 3.5.1.18). Catalysed by succinyl-diaminopimelate desuccinylase: dapE (FGKAn22_15020).
8. LL-2,6-Diaminoheptanedioate <=> meso-2,6-Diaminoheptanedioate (R02735, EC 5.1.1.7). Catalysed by diaminopimelate epimerase: dapF (FGKAn22_01500).
9. meso-2,6-Diaminoheptanedioate <=> L-Lysine. meso-2,6-Diaminoheptanedioate <=> L-Lysine + CO2 (R00451, EC 4.1.1.20). Catalysed by diaminopimelate decarboxylase: lysA (FGKAn22_19670).

Cobalamin biosynthesis, cobyrinate a,c-diamide => cobalamin (module M00122, complete in this genome):
1. Cob(II)yrinate a,c diamide <=> Adenosyl cobyrinate a,c diamide. 2 ATP + 2 Cob(II)yrinate a,c diamide + [Reduced NADPH---hemoprotein reductase] <=> 2 Triphosphate + 2 Adenosyl cobyrinate a,c diamide + [Oxidized NADPH---hemoprotein reductase] (R12184, EC 2.5.1.17). Catalysed by cob(I)alamin adenosyltransferase: cobO (FGKAn22_21340).
2. Adenosyl cobyrinate a,c diamide <=> Adenosyl cobyrinate hexaamide. Adenosyl cobyrinate a,c diamide + 4 L-Glutamine + 4 ATP + 4 H2O <=> Adenosyl cobyrinate hexaamide + 4 L-Glutamate + 4 Orthophosphate + 4 ADP (R05225, EC 6.3.5.10). Catalysed by adenosylcobyric acid synthase: cobQ (FGKAn22_21290).
3. Adenosyl cobyrinate hexaamide <=> Adenosyl cobinamide. ATP + Adenosyl cobyrinate hexaamide + (R)-1-Aminopropan-2-ol <=> ADP + Orthophosphate + Adenosyl cobinamide (R07302, EC 6.3.1.10). Catalysed by cobalamin biosynthesis protein CobC: cobC (FGKAn22_21300); adenosylcobinamide-phosphate synthase: cobD_1 (FGKAn22_17870), cobD_2 (FGKAn22_21310).
4. Adenosyl cobinamide <=> Adenosyl cobinamide phosphate. Adenosyl cobinamide + ATP <=> Adenosyl cobinamide phosphate + ADP (R05221, EC 2.7.1.156). Catalysed by adenosylcobinamide kinase / adenosylcobinamide-phosphate guanylyltransferase: cobP (FGKAn22_21280). Alternatively: Adenosyl cobinamide + GTP <=> Adenosyl cobinamide phosphate + GDP (R06558, EC 2.7.1.156). Catalysed by adenosylcobinamide kinase / adenosylcobinamide-phosphate guanylyltransferase: cobP.
  Alternative to steps 3-4: Adenosyl cobyrinate hexaamide <=> Adenosyl cobinamide phosphate. Adenosyl cobyrinate hexaamide + D-1-Aminopropan-2-ol O-phosphate + ATP <=> Adenosyl cobinamide phosphate + ADP + Orthophosphate (R06529, EC 6.3.1.10). Catalysed by cobalamin biosynthesis protein CobC: cobC; adenosylcobinamide-phosphate synthase: cobD_1, cobD_2.
5. Adenosyl cobinamide phosphate <=> Adenosine-GDP-cobinamide. Adenosyl cobinamide phosphate + GTP <=> Adenosine-GDP-cobinamide + Diphosphate (R05222, EC 2.7.7.62). Catalysed by adenosylcobinamide kinase / adenosylcobinamide-phosphate guanylyltransferase: cobP.
6. New starting compound: Dimethylbenzimidazole <=> N1-(5-Phospho-alpha-D-ribosyl)-5,6-dimethylbenzimidazole. Nicotinate D-ribonucleotide + Dimethylbenzimidazole <=> Nicotinate + N1-(5-Phospho-alpha-D-ribosyl)-5,6-dimethylbenzimidazole + H+ (R04148, EC 2.4.2.21). Catalysed by nicotinate-nucleotide--dimethylbenzimidazole phosphoribosyltransferase: cobT (FGKAn22_21270).
7. N1-(5-Phospho-alpha-D-ribosyl)-5,6-dimethylbenzimidazole <=> alpha-Ribazole. N1-(5-Phospho-alpha-D-ribosyl)-5,6-dimethylbenzimidazole + H2O <=> alpha-Ribazole + Orthophosphate (R04594, EC 3.1.3.73). Catalysed by alpha-ribazole phosphatase: gpmB (FGKAn22_21130).
8. Adenosine-GDP-cobinamide + alpha-Ribazole <=> Cobamide coenzyme. Cobamide coenzyme + GMP <=> Adenosine-GDP-cobinamide + alpha-Ribazole (R05223, EC 2.7.8.26). Catalysed by adenosylcobinamide-GDP ribazoletransferase: cobS (FGKAn22_21120).

Pimeloyl-ACP biosynthesis, BioC-BioH pathway, malonyl-ACP => pimeloyl-ACP (module M00572, complete in this genome):
1. Malonyl-[acyl-carrier protein] <=> Malonyl-[acp] methyl ester. S-Adenosyl-L-methionine + Malonyl-[acyl-carrier protein] <=> S-Adenosyl-L-homocysteine + Malonyl-[acp] methyl ester (R09543, EC 2.1.1.197). Catalysed by malonyl-CoA O-methyltransferase: bioC (FGKAn22_03560).
2. Malonyl-[acp] methyl ester <=> 3-Ketoglutaryl-[acp] methyl ester. Malonyl-[acp] methyl ester + Malonyl-[acyl-carrier protein] <=> 3-Ketoglutaryl-[acp] methyl ester + CO2 + Acyl-carrier protein (R10115, EC 2.3.1.179). Catalysed by 3-oxoacyl-[acyl-carrier-protein] synthase II: FGKAn22_02680, fabF.
3. 3-Ketoglutaryl-[acp] methyl ester <=> 3-Hydroxyglutaryl-[acp] methyl ester. 3-Ketoglutaryl-[acp] methyl ester + NADPH + H+ <=> 3-Hydroxyglutaryl-[acp] methyl ester + NADP+ (R10116, EC 1.1.1.100). Catalysed by 3-oxoacyl-[acyl-carrier protein] reductase: fabG.
4. 3-Hydroxyglutaryl-[acp] methyl ester <=> Enoylglutaryl-[acp] methyl ester. 3-Hydroxyglutaryl-[acp] methyl ester <=> Enoylglutaryl-[acp] methyl ester + H2O (R10117, EC 4.2.1.59). Catalysed by 3-hydroxyacyl-[acyl-carrier-protein] dehydratase: fabZ.
5. Enoylglutaryl-[acp] methyl ester <=> Glutaryl-[acp] methyl ester. Enoylglutaryl-[acp] methyl ester + NADPH + H+ <=> Glutaryl-[acp] methyl ester + NADP+ (R10118, EC 1.3.1.10). Catalysed by enoyl-[acyl-carrier protein] reductase I: fabI.
6. Glutaryl-[acp] methyl ester <=> 3-Ketopimeloyl-[acp] methyl ester. Glutaryl-[acp] methyl ester + Malonyl-[acyl-carrier protein] <=> 3-Ketopimeloyl-[acp] methyl ester + CO2 + Acyl-carrier protein (R10119, EC 2.3.1.179). Catalysed by 3-oxoacyl-[acyl-carrier-protein] synthase II: FGKAn22_02680, fabF.
